Purine synthesis in Escherichia coli 99 1762
Subsystem of AGORA2 Escherichia coli 99 1762, a genome-scale metabolic model of Escherichia coli 99 1762, version 2.01. It holds 13 reactions and 13 genes.

- N6-(1,2-Dicarboxyethyl)-AMP ⇌ AMP + Fumarate in the cytosol. adenylsuccinate lyase (EC 4.3.2.2), encoded by (WP_000423729.1 or BC32_RS16225) or (WP_000423729.1 or BC32_RS16225).
- (S)-2-[5-Amino-1-(5-phospho-D-ribosyl)imidazole-4-carboxamido]succinate ⇌ 5-Amino-1-(5-Phospho-D-ribosyl)imidazole-4-carboxamide + Fumarate in the cytosol. adenylosuccinate lyase (EC 4.3.2.2), encoded by (BC32_RS16225 or WP_000423729.1) or (WP_000423729.1 or BC32_RS16225).
- 10-Formyltetrahydrofolate + 5-Amino-1-(5-Phospho-D-ribosyl)imidazole-4-carboxamide ⇌ 5-Formamido-1-(5-phospho-D-ribosyl)imidazole-4-carboxamide + 5,6,7,8-Tetrahydrofolate in the cytosol. Phosphoribosylaminoimidazolecarboxamide Formyltransferase (EC 2.1.2.3), encoded by 1005435.3.4970_12.peg.
- H2O + IMP ⇌ 5-Formamido-1-(5-phospho-D-ribosyl)imidazole-4-carboxamide in the cytosol. IMP Cyclohydrolase (EC 2.1.2.3, 3.5.4.10), encoded by 1005435.3.4970_12.peg.
- L-glutamine + H2O + 5-Phospho-alpha-D-ribose 1-diphosphate → L-glutamate + Diphosphate + 5-Phospho-beta-D-ribosylamine in the cytosol. Glutamine Phosphoribosyldiphosphate Amidotransferase (EC 2.4.2.14), encoded by 1005435.3.3168.peg.
- ATP + Glycine + 5-Phospho-beta-D-ribosylamine → ADP + N1-(5-Phospho-D-ribosyl)glycinamide + H+ + phosphate in the cytosol. phosphoribosylglycinamide synthetase (EC 6.3.4.13), encoded by 1005435.3.4969.peg.
- 10-Formyltetrahydrofolate + N1-(5-Phospho-D-ribosyl)glycinamide → N2-Formyl-N1-(5-phospho-D-ribosyl)glycinamide + H+ + 5,6,7,8-Tetrahydrofolate in the cytosol. phosphoribosylglycinamide formyltransferase, irreversible (EC 2.1.2.2), encoded by 1005435.3.3418_3.peg.
- ATP + N2-Formyl-N1-(5-phospho-D-ribosyl)glycinamide + L-glutamine + H2O → ADP + 2-(Formamido)-N1-(5-phospho-D-ribosyl)acetamidine + L-glutamate + H+ + phosphate in the cytosol. Phosphoribosylformylglycinamidine Synthase (EC 6.3.5.3), encoded by 1005435.3.3484_5_6.peg or 1005435.3.3484_5_6.peg.
- ATP + 2-(Formamido)-N1-(5-phospho-D-ribosyl)acetamidine → ADP + 5-amino-1-(5-phospho-D-ribosyl)imidazole + 2 H+ + phosphate in the cytosol. phosphoribosylaminoimidazole synthase (EC 6.3.3.1), encoded by 1005435.3.3417_8.peg.
- 5-amino-1-(5-phospho-D-ribosyl)imidazole + ATP + Bicarbonate → 5-amino-1-(5-phospho-D-ribosyl)imidazole-4-carboxylate + ADP + H+ + phosphate in the cytosol. Phosphoribosylaminoimidazole carboxylase (EC 4.1.1.21), encoded by 1005435.3.860_15.peg.
- 5-amino-1-(5-phospho-D-ribosyl)imidazole-4-carboxylate + L-aspartate + ATP → (S)-2-[5-Amino-1-(5-phospho-D-ribosyl)imidazole-4-carboxamido]succinate + ADP + H+ + phosphate in the cytosol. phosphoribosylaminoimidazolesuccinocarboxamide synthase (EC 6.3.2.6), encoded by 1005435.3.3393_10.peg.
- ATP + Formate + N1-(5-Phospho-D-ribosyl)glycinamide → ADP + N2-Formyl-N1-(5-phospho-D-ribosyl)glycinamide + H+ + phosphate in the cytosol. GAR transformylase-T (EC 2.1.2.-), encoded by WP_000173471.1 or BC32_RS12670.
- ATP + Inosine → ADP + H+ + IMP in the cytosol. Insosine Kinase (EC 2.7.1.73), encoded by BC32_RS20515.

Genes: WP_000423729.1, BC32_RS16225, 1005435.3.4970_12.peg, 1005435.3.860_15.peg, 1005435.3.3418_3.peg, WP_000173471.1, BC32_RS12670, 1005435.3.3168.peg, BC32_RS20515, 1005435.3.4969.peg, 1005435.3.3417_8.peg, 1005435.3.3393_10.peg, 1005435.3.3484_5_6.peg